Terpenoid backbone biosynthesis - Orientia tsutsugamushi Ikeda
KEGG pathway ott00900
Organism: Orientia tsutsugamushi Ikeda (Prokaryotes > Bacteria > Alphaproteobacteria > Orientia)
Genes are placed on KEGG's reference pathway by orthology. The organism may not use every step.
Class: Metabolism > Metabolism of terpenoids and polyketides

Terpenoids, also known as isoprenoids, are a large class of natural products consisting of isoprene (C5) units. There are two biosynthetic pathways, the mevalonate pathway and the non-mevalonate pathway or the MEP/DOXP pathway, for the terpenoid building blocks: isopentenyl diphosphate (IPP) and dimethylallyl diphosphate (DMAPP). The action of prenyltransferases then generates higher-order building blocks: geranyl diphosphate (GPP), farsenyl diphosphate (FPP), and geranylgeranyl diphosphate (GGPP), which are the precursors of monoterpenoids (C10), sesquiterpenoids (C15), and diterpenoids (C20), respectively. Condensation of these building blocks gives rise to the precursors of sterols (C30) and carotenoids (C40). The MEP/DOXP pathway is absent in higher animals and fungi, but in green plants the MEP/DOXP and mevalonate pathways co-exist in separate cellular compartments. The MEP/DOXP pathway, operating in the plastids, is responsible for the formation of essential oil monoterpenes and linalyl acetate, some sesquiterpenes, diterpenes, and carotenoids and phytol. The mevalonate pathway, operating in the cytosol, gives rise to triterpenes, sterols, and most sesquiterpenes.

Reactions:
* trans-Anhydromevalonate 5-phosphate => Isopentenyl phosphate. trans-Anhydromevalonate 5-phosphate <=> Isopentenyl phosphate + CO2 (R12895, EC 4.1.1.126). Catalysed by flavin prenyltransferase: ubiX (OTT_1083).
* trans,trans-Farnesyl diphosphate => di-trans,poly-cis-Undecaprenyl diphosphate. trans,trans-Farnesyl diphosphate + 8 Isopentenyl diphosphate <=> di-trans,poly-cis-Undecaprenyl diphosphate + 8 Diphosphate (R06447, EC 2.5.1.31). Catalysed by undecaprenyl diphosphate synthase: uppS (OTT_1391).
* trans,trans-Farnesyl diphosphate => all-trans-Octaprenyl diphosphate. trans,trans-Farnesyl diphosphate + 5 Isopentenyl diphosphate <=> all-trans-Octaprenyl diphosphate + 5 Diphosphate (R09248, EC 2.5.1.90). Catalysed by octaprenyl-diphosphate synthase: ispB (OTT_1097).
